Cardiolipin Biosynthesis CL(20:3(11Z,14Z,17Z)/20:5(5Z,8Z,11Z,14Z,17Z)/22:5(7Z,10Z,13Z,16Z,19Z)/20:3(11Z,14Z,17Z)) (SMP0251867)

Organism: Homo sapiens
Category: Metabolite Pathway / Metabolic

Reactions among these elements
1. Dihydroxyacetone phosphate + NADH => Glycerol 3-phosphate + NAD; enzyme: Glycerol-3-phosphate dehydrogenase [NAD(+)], cytoplasmic (GPD1)

Proteins
Glycerol-3-phosphate dehydrogenase [NAD(+)], cytoplasmic (GPD1, P21695); 1-Acyl-sn-glycerol-3-phosphate acyltransferase epsilon (AGPAT5, Q9NUQ2); Phosphatidate cytidylyltransferase 2 (CDS2, O95674); CDP-diacylglycerol--glycerol-3-phosphate 3-phosphatidyltransferase, mitochondrial (PGS1, Q32NB8); Phosphatidylglycerophosphatase and protein-tyrosine phosphatase 1 (PTPMT1, Q8WUK0); Cardiolipin synthase (CRLS1, Q9UJA2); Glycerol-3-phosphate acyltransferase

Genes in the diagram
GPAM

Metabolites
Coenzyme A; Cytidine monophosphate; Cytidine triphosphate; Dihydroxyacetone phosphate; Eicosapentaenoyl-CoA; Eicosatrienoyl-CoA; Glycerol 3-phosphate; Hydrogen Ion; NAD; NADH; PG(16:0/16:0); Phosphate; Pyrophosphate; Water

Description
Cardiolipin (CL) is an important component of the inner mitochondrial membrane where it constitutes about 20% of the total lipid composition. It is essential for the optimal function of numerous enzymes that are involved in mitochondrial energy metabolism (Wikipedia). Cardiolipin biosynthesis occurs mainly in the mitochondria, but there also exists an alternative synthesis route for CDP-diacylglycerol that takes place in the endoplasmic reticulum. This second route may supplement this pathway. All membrane-localized enzymes are coloured dark green in the image. First, dihydroxyacetone phosphate (or glycerone phosphate) from glycolysis is used by the cytosolic enzyme glycerol-3-phosphate dehydrogenase [NAD(+)] to synthesize sn-glycerol 3-phosphate. Second, the mitochondrial outer membrane enzyme glycerol-3-phosphate acyltransferase esterifies an acyl-group to the sn-1 position of sn-glycerol 3-phosphate to form 1-acyl-sn-glycerol 3-phosphate (lysophosphatidic acid or LPA). Third, the enzyme 1-acyl-sn-glycerol-3-phosphate acyltransferase converts LPA into phosphatidic acid (PA or 1,2-diacyl-sn-glycerol 3-phosphate) by esterifying an acyl-group to the sn-2 position of the glycerol backbone. PA is then transferred to the inner mitochondrial membrane to continue cardiolipin synthesis. Fourth, magnesium-dependent phosphatidate cytidylyltransferase catalyzes the conversion of PA into CDP-diacylglycerol. Fifth, CDP-diacylglycerol--glycerol-3-phosphate 3-phosphatidyltransferase synthesizes phosphatidylglycerophosphate (PGP). Sixth, phosphatidylglycerophosphatase and protein-tyrosine phosphatase dephosphorylates PGP to form phosphatidylglycerol (PG). Last, cardiolipin synthase catalyzes the synthesis of cardiolipin by transferring a phosphatidyl group from a second CDP-diacylglycerol to PG. It requires a divalent metal cation cofactor.

References
PMID 16678169, PMID 21173190, PMID 22409430, PMID 18238778, PMID 16460752, PMID 24549054, PMID 7772607, PMID 14702039, PMID 17974005